One subsystem of blankName (saracardoso/Metabolic_Models), a genome-scale metabolic model of Homo sapiens: 10 reactions and 100 genes.

- H2O + PPi => H+ + 2 Pi in the endoplasmic reticulum. MAR03975 (EC 3.6.1.1), encoded by LHPP or PPA2 or PRUNE1 or PPA1. PMID 10542310, 16300924. Rhea 24577, 24576; KEGG R00004; MetaNetX MNXR100808.
- H2O + PPi => H+ + 2 Pi in the cytosol. MAR03977 (EC 3.6.1.1), encoded by LHPP or PPA2 or PRUNE1 or PPA1. PMID 10542310, 16300924. Rhea 24577, 24576; KEGG R00004; MetaNetX MNXR100808.
- H2O + PPi => H+ + 2 Pi in the peroxisome. MAR03979 (EC 3.6.1.1), encoded by LHPP or PPA2 or PRUNE1 or PPA1. PMID 10542310, 16300924. Rhea 24577, 24576; KEGG R00004; MetaNetX MNXR100808.
- FADH2 + ubiquinone <=> FAD + ubiquinol in the mitochondria. MAR06911 (EC 1.5.5.1), encoded by ETFB or ETFA or SDHC or ETFDH.
- H2O + PPi => H+ + 2 Pi in the mitochondria. MAR06912 (EC 3.6.1.1), encoded by LHPP or PPA2 or PRUNE1 or PPA1. PMID 10542310, 16300924. Rhea 24577, 24576; KEGG R00004; MetaNetX MNXR100808.
- ADP [mitochondria] + Pi [mitochondria] + 3 H+ [inner mitochondria] => ATP [mitochondria] + 2 H+ [mitochondria] + H2O [mitochondria]. MAR06916 (EC 3.6.1.3, 3.6.1.5, 3.6.3.1, 3.6.3.10, 3.6.3.14, 3.6.3.8, 3.6.3.9, 3.6.4.3, 3.6.4.4, 3.6.4.6, 3.6.4.12, 3.6.4.13), encoded by ATP5F1D and ATP5F1B and ATP5PB and ATP5F1E and ATP5MC2 and ATP5F1A and ATP5MC3 and ATP5PF and ATP5MJ and ATP5MC1 and ATP5F1C and ATP5MG and ATP5PD and ATP5ME and ATP5MK and MT-ATP6 and MT-ATP8 and ATP5MF and ATP5PO. PMID 2687158. KEGG R00086; MetaNetX MNXR96131, MNXR96136.
- 5 H+ [mitochondria] + NADH [mitochondria] + ubiquinone [mitochondria] => NAD+ [mitochondria] + ubiquinol [mitochondria] + 4 H+ [inner mitochondria]. MAR06921 (EC 1.6.5.3), encoded by NDUFAB1 and NDUFS1 and NDUFB4 and NDUFB2 and NDUFB7 and NDUFC1 and NDUFS8 and NDUFS7 and NDUFB3 and NDUFA8 and NDUFA1 and NDUFA5 and NDUFA10 and NDUFA2 and NDUFB5 and NDUFA9 and NDUFB10 and NDUFS6 and NDUFB11 and NDUFB9 and NDUFC2 and NDUFS2 and NDUFV3 and NDUFS4 and NDUFB6 and NDUFB8 and NDUFV1 and NDUFS5 and NDUFA3 and NDUFA11 and NDUFV2 and NDUFB1 and NDUFA12 and NDUFA6 and NDUFA13 and COXFA4 and MT-ND6 and MT-ND2 and MT-ND5 and MT-ND3 and MT-ND4 and MT-ND1 and MT-ND4L and NDUFS3. PMID 8443209. KEGG R02163; MetaNetX MNXR101870.
- 4 ferrocytochrome C [mitochondria] + 8 H+ [mitochondria] + O2 [mitochondria] => 4 ferricytochrome C [mitochondria] + 2 H2O [mitochondria] + 4 H+ [inner mitochondria]. MAR06914 (EC 1.9.3.1), encoded by COX6A1 and COX7A2 and COX6B1 and COX7C and COX4I2 and COX4I1 and COX7B and COX5B and COX6A2 and COX6B2 and COX7A1 and COX6C and COX7B2 and COX8A and COX5A and COX8C and MT-CO2 and MT-CO1 and MT-CO3. PMID 3030416. KEGG R00081; MetaNetX MNXR106380. Closed in the default model.
- 2 ferricytochrome C [mitochondria] + 2 H+ [mitochondria] + ubiquinol [mitochondria] => 2 ferrocytochrome C [mitochondria] + ubiquinone [mitochondria] + 4 H+ [inner mitochondria]. MAR06918 (EC 1.10.2.2), encoded by UQCRC1 and UQCR11 and UQCRC2 and UQCRB and UQCRQ and UQCRFS1 and UQCRH and CYC1 and UQCR10 and MT-CYB. PMID 459885. KEGG R02161; MetaNetX MNXR107339.
- 4 ferrocytochrome C [mitochondria] + 7.92 H+ [mitochondria] + O2 [mitochondria] => 4 ferricytochrome C [mitochondria] + 1.96 H2O [mitochondria] + 0.02 O2- [mitochondria] + 4 H+ [inner mitochondria]. CYOOm3i, encoded by COX6A1 and COX7A2 and COX6B1 and COX7C and COX4I2 and COX4I1 and COX7B and COX5B and COX6A2 and COX6B2 and COX7A1 and COX6C and COX7B2 and COX8A and COX5A and COX8C and MT-CO2 and MT-CO1 and MT-CO3.

Genes: LHPP, PPA2, PRUNE1, PPA1, ETFB, ETFA, SDHC, ETFDH, COX6A1, COX7A2, COX6B1, COX7C, COX4I2, COX4I1, COX7B, COX5B, COX6A2, COX6B2, COX7A1, COX6C, COX7B2, COX8A, COX5A, COX8C, MT-CO2, MT-CO1, MT-CO3, ATP5F1D, ATP5F1B, ATP5PB, ATP5F1E, ATP5MC2, ATP5F1A, ATP5MC3, ATP5PF, ATP5MJ, ATP5MC1, ATP5F1C, ATP5MG, ATP5PD, ATP5ME, ATP5MK, MT-ATP6, MT-ATP8, ATP5MF, ATP5PO, UQCRC1, UQCR11, UQCRC2, UQCRB, UQCRQ, UQCRFS1, UQCRH, CYC1, UQCR10, MT-CYB, NDUFAB1, NDUFS1, NDUFB4, NDUFB2, NDUFB7, NDUFC1, NDUFS8, NDUFS7, NDUFB3, NDUFA8, NDUFA1, NDUFA5, NDUFA10, NDUFA2, NDUFB5, NDUFA9, NDUFB10, NDUFS6, NDUFB11, NDUFB9, NDUFC2, NDUFS2, NDUFV3, NDUFS4, NDUFB6, NDUFB8, NDUFV1, NDUFS5, NDUFA3, NDUFA11, NDUFV2, NDUFB1, NDUFA12, NDUFA6, NDUFA13, COXFA4, MT-ND6, MT-ND2, MT-ND5, MT-ND3, MT-ND4, MT-ND1, MT-ND4L, NDUFS3

Subsystem: Oxidative phosphorylation